Andres (Talon-Jost/SynCom): guanine and guanosine salvage
Organism: an organism or community that the file does not name
18 reactions and 3 genes.

reaction | equation | compartment | EC | gene rule | PMID
Adenosine:phosphate alpha-D-ribosyltransferase | Phosphate + Adenosine <-> Adenine + Ribose 1-phosphate | cytosol | 2.4.2.1 | gnl_DSMZ_unitig_0_quiver_consensus_6061072_6060356 | -
AMP:diphosphate phospho-D-ribosyltransferase | Adenine + PRPP -> PPi + H+ + AMP | cytosol | 2.4.2.7 | gnl_DSMZ_unitig_0_quiver_consensus_2088265_2087720 | -
Deoxyadenosine:orthophosphate ribosyltransferase | Phosphate + Deoxyadenosine <-> Adenine + deoxyribose-1-phosphate | cytosol | 2.4.2.1 | gnl_DSMZ_unitig_0_quiver_consensus_6061072_6060356 | -
Deoxyguanosine:orthophosphate ribosyltransferase | Phosphate + Deoxyguanosine <-> Guanine + deoxyribose-1-phosphate | cytosol | 2.4.2.1 | gnl_DSMZ_unitig_0_quiver_consensus_6061072_6060356 | -
GMP:diphosphate 5-phospho-alpha-D-ribosyltransferase | PRPP + Guanine -> PPi + H+ + GMP | cytosol | 2.4.2.22 | gnl_DSMZ_unitig_0_quiver_consensus_2088265_2087720 or gnl_DSMZ_unitig_0_quiver_consensus_6844073_6844642 | -
guanosine:phosphate alpha-D-ribosyltransferase | Phosphate + Guanosine <-> Ribose 1-phosphate + Guanine | cytosol | 2.4.2.1 | gnl_DSMZ_unitig_0_quiver_consensus_6061072_6060356 | -
inosine:phosphate alpha-D-ribosyltransferase | Phosphate + Inosine <-> Ribose 1-phosphate + HYXN | cytosol | 2.4.2.1 | gnl_DSMZ_unitig_0_quiver_consensus_6061072_6060356 | -
IMP:diphosphate phospho-D-ribosyltransferase | PRPP + HYXN -> PPi + H+ + IMP | cytosol | 2.4.2.8 | - | -
Deoxyinosine:orthophosphate ribosyltransferase | Phosphate + Deoxyinosine <-> HYXN + deoxyribose-1-phosphate | cytosol | 2.4.2.1 | gnl_DSMZ_unitig_0_quiver_consensus_6061072_6060356 | -
deoxyuridine:orthophosphate 2-deoxy-D-ribosyltransferase | Phosphate + Deoxyuridine <-> Uracil + deoxyribose-1-phosphate | cytosol | 2.4.2.1 | gnl_DSMZ_unitig_0_quiver_consensus_6061072_6060356 | -
purine-nucleoside:phosphate ribosyltransferase | Phosphate + Nebularine <-> Ribose 1-phosphate + Purine | cytosol | 2.4.2.1 | gnl_DSMZ_unitig_0_quiver_consensus_6061072_6060356 | -
N-Ribosylnicotinamide:orthophosphate ribosyltransferase | Phosphate + N-Ribosylnicotinamide -> H+ + Ribose 1-phosphate + Nicotinamide | cytosol | 2.4.2.1 | gnl_DSMZ_unitig_0_quiver_consensus_6061072_6060356 | -
Nicotinate D-ribonucleoside:orthophosphate ribosyltransferase | Phosphate + Nicotinate D-ribonucleoside -> H+ + Ribose 1-phosphate + Niacin | cytosol | 2.4.2.1 | gnl_DSMZ_unitig_0_quiver_consensus_6061072_6060356 | -
Xanthosine:orthophosphate ribosyltransferase | Phosphate + Xanthosine -> Ribose 1-phosphate + XAN | cytosol | 2.4.2.1 | gnl_DSMZ_unitig_0_quiver_consensus_6061072_6060356 | -
XMP:pyrophosphate phosphoribosyltransferase | PRPP + XAN -> PPi + H+ + XMP | cytosol | 2.4.2.22 | gnl_DSMZ_unitig_0_quiver_consensus_6844073_6844642 | -
6-thioinosine 5'-monophosphate:diphosphate phospho-D-ribosyltransferase | PRPP + Mercaptopurine <-> PPi + 6-Thioinosine 5'-monophosphate | cytosol | 2.4.2.8 | - | -
6-methylthiopurine 5'-monophosphate ribonucleotide:diphosphate phospho-D-ribosyltransferase | PRPP + 6-Methylmercaptopurine -> PPi + 6-Methylthioinosine-5'-monophosphate | cytosol | 2.4.2.8 | - | -
6-thioguanosine monophosphate:diphosphate phospho-D-ribosyltransferase | PRPP + Thioguanine <-> PPi + 6-Thioguanosine monophosphate | cytosol | 2.4.2.8 | - | -